AGORA2 Klebsiella sp MS 92 3: Propanoate metabolism
Organism: Klebsiella sp MS 92 3
6 reactions and 17 genes.
Reactions are grouped by the subsystem they have in other AGORA2 strains.

reaction | equation | compartment | EC | gene rule | PMID
S Propane 1 2 diol dehydratase | (S)-propane-1,2-diol → H2O + Propanal | cytoplasm | 4.2.1.28 | HMPREF9538_RS17360 or HMPREF9538_RS08905 or HMPREF9538_RS08895 or HMPREF9538_RS17350 or HMPREF9538_RS08900 or HMPREF9538_RS17355 | -
Acetoacetyl Coenzyme A:Acetate Coa-Transferase | Acetoacetate + ATP + CoA → Acetoacetyl-CoA + AMP + Diphosphate | cytoplasm | 6.2.1.16 | HMPREF9538_RS17670 and unknown gene | -
2-Oxobutanoate formate lyase | 2-Oxobutanoate + CoA → Formate + Propanoyl-CoA | cytoplasm | 2.3.1.54 | HMPREF9538_RS02985 or HMPREF9538_RS20710 or HMPREF9538_RS10750 or HMPREF9538_RS02640 or HMPREF9538_RS09760 | -
Phosphate acetyltransferase | phosphate + Propanoyl-CoA → CoA + Propanoyl phosphate | cytoplasm | 2.3.1.8 | HMPREF9538_RS16610 | -
Propionate kinase | ADP + Propanoyl phosphate ⇌ ATP + Propionate | cytoplasm | 2.7.2.1 | HMPREF9538_RS20715 or HMPREF9538_RS16605 or HMPREF9538_RS20715 or HMPREF9538_RS08820 | -
Acetate Coenzyme A Ligase (ADP-Forming) | ATP + CoA + Propionate → ADP + phosphate + Propanoyl-CoA | cytoplasm | 6.2.1.13 | unknown gene and HMPREF9538_RS09265 | -